One subsystem of NT5040 (franciscozorrilla/melanie_screen_GEMs), a genome-scale metabolic model of an organism or community that the file does not name: 10 reactions and 3 genes.
The model file names no subsystems; reactions are grouped by the subsystem or pathway that their identifiers have in BiGG, VMH, KEGG or MetaCyc, so a group may be only a fragment of its pathway.

1. Futalosine synthase
   Chorismate + H+ + IMP + Phosphoenolpyruvate → CO2 + 2 Phosphate + Pyruvate + Futalosine  (cytosol)

2. Futalosine hydrolase, EC 3.2.2.26
   H2O + Futalosine → Hypoxanthine + De-hypoxanthine futalosine  (cytosol)

3. Dehypoxanthinylfutalosine cyclase
   2 S-Adenosyl-L-methionine + 2 Flavodoxin reduced + De-hypoxanthine futalosine → 2 5'-Deoxyadenosine + 2 Flavodoxin semi oxidized + 2 L-Methionine + Cyclic de-hypoxanthine futalosine  (cytosol)

4. 1,4-dihydroxy-6-naphthoate synthase
   Cyclic de-hypoxanthine futalosine → 1,4-Dihydroxy-2-naphthoate + D-Glyceraldehyde  (cytosol)

5. Hydroxymethylpyrimidine kinase (CTP)
   4-Amino-5-hydroxymethyl-2-methylpyrimidine + CTP → 4-Amino-2-methyl-5-phosphomethylpyrimidine + CDP + H+  (cytosol)
   Genes: NZ_DS499551_1_250

6. Hydroxymethylpyrimidine kinase (UTP)
   4-Amino-5-hydroxymethyl-2-methylpyrimidine + UTP → 4-Amino-2-methyl-5-phosphomethylpyrimidine + H+ + UDP  (cytosol)
   Genes: NZ_DS499551_1_250

7. Hydroxymethylpyrimidine kinase (GTP)
   4-Amino-5-hydroxymethyl-2-methylpyrimidine + GTP → 4-Amino-2-methyl-5-phosphomethylpyrimidine + GDP + H+  (cytosol)
   Genes: NZ_DS499551_1_250

8. Phosphopantothenate-cysteine ligase, EC 6.3.2.5
   D-4'-Phosphopantothenate + CTP + L-Cysteine → N-((R)-4-Phosphopantothenoyl)-L-cysteine + CDP + H+ + Phosphate  (cytosol)

9. Oxygen Independent coproporphyrinogen-III oxidase
   2 S-Adenosyl-L-methionine + Coproporphyrinogen III + 2 NADPH + 2 Ferredoxin (oxidized form 4:2) → 2 CO2 + 2 5'-Deoxyadenosine + 2 H+ + 2 L-Methionine + 2 NADP+ + Protoporphyrinogen IX + 2 Ferredoxin (reduced form 4:2)  (cytosol)
   Genes: NZ_DS499547_1_12

10. 2C-methyl-D-erythritol 2,4 cyclodiphosphate dehydratase
   2-C-methyl-D-erythritol 2,4-cyclodiphosphate + H+ + Ferredoxin (reduced form 4:2) → 1-hydroxy-2-methyl-2-(E)-butenyl 4-diphosphate + H2O + Ferredoxin (oxidized form 4:2)  (cytosol)
   Genes: NZ_DS499541_1_83

Genes: NZ_DS499547_1_12, NZ_DS499551_1_250, NZ_DS499541_1_83

Subsystem: Vitamins and Cofactor Biosynthesis